AGORA2 Salmonella enterica subsp enterica serovar Agona str 11 A 05: Sulfur metabolism
Organism: Salmonella enterica subsp enterica serovar Agona str 11 A 05
12 reactions and 20 genes.

reaction | equation | compartment | EC | gene rule | PMID
S-Alkyl-L-cysteine S-oxide alkyl-sulfenate-lyase | S-Alkyl-L-cysteine S-oxide ⇌ 2-aminoacrylic acid + Alkyl sulfenate | cytosol | - | SA11_RS07070 or WP_000130270.1 | -
thiol-containing-reductant:hydroperoxide oxidoreductase | 2 Aryl thiol + Hydroperoxide ⇌ H2O + alcohol + Oxidized thiol-containing reductant (R-S-S-R) | cytosol | - | WP_000152297.1 or WP_001068686.1 | -
2-mercaptoethanesulfonate,acetoacetate:NADP+ oxidoreductase | Acetoacetate + Coenzyme M + NADP+ ⇌ CO2 + NADPH + 2-(2-Oxopropylthio)ethanesulfonate | cytosol | - | WP_000537407.1 | -
S-Methyl-3-phospho-1-thio-D-glycerate phosphohydrolase | H2O + S-Methyl-3-phospho-1-thio-D-glycerate ⇌ H+ + S-Methyl-1-thio-D-glycerate + phosphate | cytosol | - | SA11_RS27530 or WP_000359652.1 | -
Sulfoacetaldehyde acetyltransferase | phosphate + Sulfoacetaldehyde → Acetyl phosphate + H+ + Sulfite | cytosol | 2.3.3.15 | SA11_RS22930 or WP_000132749.1 | -
sulfite reductase (NADPH2) | 5 H+ + 3 NADPH + Sulfite → 3 H2O + Hydrogen sulfide + 3 NADP+ | cytosol | 1.8.1.2 | 1265643.3.294_15.peg or 1265643.3.295_14.peg | -
Thiosulfate thiol sulfurtransferase | 2 Reduced glutathione + thiosulfate(2-) ⇌ Oxidized glutathione + Hydrogen sulfide + Sulfite | cytosol | - | WP_000143862.1 | -
Thiosulfate Sulfurtransferase | hydrogen cyanide + thiosulfate(2-) ⇌ H+ + Sulfite + thiocyanate | cytosol | 2.8.1.1 | SA11_RS15010 | -
Sulfate adenyltransferase | ATP + GTP + H2O + sulfate → 5-adenylyl sulfate(2-) + GDP + phosphate + Diphosphate | cytosol | 2.7.7.4 | SA11_RS08195 and (SA11_RS08190 or WP_000372384.1) | -
3-Phosphoadenylylsulfate:triglucosyl-1-O-alkyl-2-O-acylglycerol 6-sulfotransferase | alpha-D-Glucosyl-1,6-alpha-D-glucosyl-1,6-alpha-D-glucosyl-1,3-1-O- alkyl-2-O-acylglycerol + Phosphoadenosine phosphosulfate ⇌ 6-Sulfo-alpha-D-glucosyl-1,6-alpha-D-glucosyl-1,6-alpha-D-glucosyl- 1,3-1-O-alkyl-2-O-acylglycerol + H+ + adenosine 3,5-bismonophosphate(4-) | cytosol | - | WP_000460265.1 or WP_000899638.1 | -
AMP,sulfite:thioredoxin-disulfide oxidoreductase(adenosine-5-phosphosulfate-forming) | H2O + Phosphoadenosine phosphosulfate + Reduced thioredoxin → AMP + 2 H+ + phosphate + Sulfite + Oxidized thioredoxin | cytosol | 1.8.4.10 | SA11_RS08135 and unknown gene | -
Thioredoxin reductase (EC 1.8.1.9) | H+ + NADPH + Oxidized thioredoxin ⇌ NADP+ + Reduced thioredoxin | cytosol | 1.8.1.9 | SA11_RS26825 | -